iYL1228 strain model KP12773: Phenylalanine Metabolism
Organism: Klebsiella pneumoniae strain KP12773
3 reactions and 10 genes.

1. 1,2-Dihydroxy-1,2-dihydrophenylacetyl-CoA Hydratase/Isomerase/Ketothiolase complex (DHPACCOAHIT)
   1,2-Dihydroxy-1,2-dihydrophenylacetyl-CoA + CoA + 2 H2O → (3S)-3-Hydroxyadipyl-CoA + Acetyl-CoA + Hydrogen + H+  (cytosol)
   Genes: paaJ [KPN_01478] and paaZ [KPN_01468] and paaG [KPN_01475]

2. 3-hydroxyadipyl-CoA dehydrogenase (HADPCOADH)
   (3S)-3-Hydroxyadipyl-CoA → Hydrogen + 3-Oxoadipyl-CoA  (cytosol)
   Genes: paaH [KPN_01476] and paaF [KPN_01474]

3. Phenylacetyl-CoA oxygenase/reductase (PHACOAOR)
   Hydrogen + O2 + Phenylacetyl-CoA → 1,2-Dihydroxy-1,2-dihydrophenylacetyl-CoA  (cytosol)
   Genes: paaC [KPN_01471] and paaE [KPN_01473] and paaB [KPN_01470] and paaD [KPN_01472] and paaA [KPN_01469]